Pentose and glucuronate interconversions in Clostridium tyrobutyricum
Subsystem of KBase model GCF_001642655.1, a genome-scale metabolic model of Clostridium tyrobutyricum. It holds 3 reactions and 3 genes.
The model file names no subsystems; reactions are grouped by the subsystem or pathway that their identifiers have in BiGG, VMH, KEGG or MetaCyc, so a group may be only a fragment of its pathway.

reaction | equation | compartment | EC | gene rule | PMID
D-xylose aldose-ketose-isomerase | Xylose <=> D-Lyxulose | cytosol | 5.3.1.5 | xylA | -
ATP:D-xylulose 5-phosphotransferase | ATP + D-Lyxulose <=> ADP + H+ + D-Xylulose5-phosphate | cytosol | 2.7.1.17 | xylB | -
UTP:alpha-D-glucose-1-phosphate uridylyltransferase | UTP + Glucose-1-phosphate <=> PPi + UDP-glucose | cytosol | 2.7.7.9 | galU and galU and galU and galU | -

Genes: xylB, xylA, galU